# 2-Oxocarboxylic acid metabolism - Pseudomonas silesiensis
KEGG pathway psil01210
Organism: Pseudomonas silesiensis (Prokaryotes > Bacteria > other Gammaproteobacteria > Pseudomonas)
Genes are placed on KEGG's reference pathway by orthology. The organism may not use every step.
Class: Pathway map

2-Oxocarboxylic acids, also called 2-oxo acids and alpha-keto acids, are the most elementary set of metabolites that includes pyruvate (2-oxopropanoate), 2-oxobutanoate, oxaloacetate (2-oxosuccinate) and 2-oxoglutarate. This diagram illustrates the architecture of chain extension and modification reaction modules for 2-oxocarboxylic acids. The chain extension module RM001 is a tricarboxylic pathway where acetyl-CoA derived carbon is used to extend the chain length by one. The chain modification modules RM002 (including RM032) and RM033, together with a reductive amination step (RC00006 or RC00036), generate basic and branched-chain amino acids, respectively. The modification module RM030 is used in the biosynthesis of glucosinolates, a class of plant secondary metabolites, for conversion to oxime followed by addition of thio-glucose moiety. Furthermore, the chain extension from 2-oxoadipate to 2-oxosuberate is followed by coenzyme B biosynthesis in methonogenic archaea.

Valine/isoleucine biosynthesis, pyruvate => valine / 2-oxobutanoate => isoleucine (module M00019, complete in this genome)
1) Pyruvate => (S)-2-Acetolactate. (S)-2-Acetolactate + CO2 <=> 2 Pyruvate (R00226, EC 2.2.1.6). Catalysed by acetolactate synthase I/II/III large subunit: PMA3_03575, PMA3_18855, PMA3_19210, PMA3_23515; acetolactate synthase I/III small subunit: ilvH (PMA3_03580).
2) (S)-2-Acetolactate <=> 3-Hydroxy-3-methyl-2-oxobutanoic acid (R05071, EC 1.1.1.86). Catalysed by ketol-acid reductoisomerase: PMA3_03585.
3) 3-Hydroxy-3-methyl-2-oxobutanoic acid => (R)-2,3-Dihydroxy-3-methylbutanoate. (R)-2,3-Dihydroxy-3-methylbutanoate + NADP+ <=> 3-Hydroxy-3-methyl-2-oxobutanoic acid + NADPH + H+ (R04440, EC 1.1.1.86). Catalysed by ketol-acid reductoisomerase: PMA3_03585.
  Alternative to steps 2-3: (S)-2-Acetolactate => (R)-2,3-Dihydroxy-3-methylbutanoate. (R)-2,3-Dihydroxy-3-methylbutanoate + NADP+ <=> (S)-2-Acetolactate + NADPH + H+ (R04439, EC 1.1.1.86). Catalysed by ketol-acid reductoisomerase: PMA3_03585.
4) (R)-2,3-Dihydroxy-3-methylbutanoate => 3-Methyl-2-oxobutanoic acid. (R)-2,3-Dihydroxy-3-methylbutanoate <=> 3-Methyl-2-oxobutanoic acid + H2O (R04441, EC 4.2.1.9). Catalysed by dihydroxy-acid dehydratase: PMA3_17090, PMA3_28635.
5) 3-Methyl-2-oxobutanoic acid <=> L-Valine. L-Valine + 2-Oxoglutarate <=> 3-Methyl-2-oxobutanoic acid + L-Glutamate (R01214, EC 2.6.1.42). Catalysed by branched-chain amino acid aminotransferase: PMA3_15780, PMA3_24430.
6) New starting compound: 2-Oxobutanoate => (S)-2-Aceto-2-hydroxybutanoate. Pyruvate + 2-Oxobutanoate <=> (S)-2-Aceto-2-hydroxybutanoate + CO2 (R08648, EC 2.2.1.6). Catalysed by acetolactate synthase I/II/III large subunit: PMA3_03575, PMA3_18855, PMA3_19210, PMA3_23515; acetolactate synthase I/III small subunit: ilvH.
7) (S)-2-Aceto-2-hydroxybutanoate <=> (R)-3-Hydroxy-3-methyl-2-oxopentanoate (R05069, EC 1.1.1.86). Catalysed by ketol-acid reductoisomerase: PMA3_03585.
8) (R)-3-Hydroxy-3-methyl-2-oxopentanoate => (R)-2,3-Dihydroxy-3-methylpentanoate. (R)-2,3-Dihydroxy-3-methylpentanoate + NADP+ <=> (R)-3-Hydroxy-3-methyl-2-oxopentanoate + NADPH + H+ (R05068, EC 1.1.1.86). Catalysed by ketol-acid reductoisomerase: PMA3_03585.
9) (R)-2,3-Dihydroxy-3-methylpentanoate => (S)-3-Methyl-2-oxopentanoic acid. (R)-2,3-Dihydroxy-3-methylpentanoate <=> (S)-3-Methyl-2-oxopentanoic acid + H2O (R05070, EC 4.2.1.9). Catalysed by dihydroxy-acid dehydratase: PMA3_17090, PMA3_28635.
10) (S)-3-Methyl-2-oxopentanoic acid <=> L-Isoleucine. L-Isoleucine + 2-Oxoglutarate <=> (S)-3-Methyl-2-oxopentanoic acid + L-Glutamate (R02199, EC 2.6.1.42). Catalysed by branched-chain amino acid aminotransferase: PMA3_15780, PMA3_24430.

Citrate cycle, first carbon oxidation, oxaloacetate => 2-oxoglutarate (module M00010, complete in this genome)
1) Oxaloacetate + Acetyl-CoA => Citrate. Citrate + CoA <=> Acetyl-CoA + H2O + Oxaloacetate (R00351, EC 2.3.3.1, 2.3.3.5). Catalysed by citrate synthase: gltA (PMA3_21265); 2-methylcitrate synthase: PMA3_20480.
2) Citrate => Isocitrate. Citrate <=> cis-Aconitate + H2O (R01325, EC 4.2.1.3). Catalysed by aconitate hydratase: PMA3_08540; aconitate hydratase 2 / 2-methylisocitrate dehydratase: PMA3_15500. Then: Isocitrate <=> cis-Aconitate + H2O (R01900, EC 4.2.1.3). Catalysed by aconitate hydratase: PMA3_08540; aconitate hydratase 2 / 2-methylisocitrate dehydratase: PMA3_15500. Alternatively: Citrate <=> Isocitrate (R01324, EC 4.2.1.3). Catalysed by aconitate hydratase: PMA3_08540; aconitate hydratase 2 / 2-methylisocitrate dehydratase: PMA3_15500.
3) Isocitrate => 2-Oxoglutarate. Isocitrate + NADP+ <=> Oxalosuccinate + NADPH + H+ (R01899, EC 1.1.1.42). Catalysed by isocitrate dehydrogenase: PMA3_19600, PMA3_19605. Then: Oxalosuccinate <=> 2-Oxoglutarate + CO2 (R00268, EC 1.1.1.42). Catalysed by isocitrate dehydrogenase: PMA3_19600, PMA3_19605. Alternatively: Isocitrate + NADP+ <=> 2-Oxoglutarate + CO2 + NADPH + H+ (R00267, EC 1.1.1.42). Catalysed by isocitrate dehydrogenase: PMA3_19600, PMA3_19605. Alternatively: Isocitrate + NAD+ <=> 2-Oxoglutarate + CO2 + NADH + H+ (R00709, EC 1.1.1.41). Catalysed by isocitrate dehydrogenase (NAD+): PMA3_09505.

Ornithine biosynthesis, glutamate => ornithine (module M00028, complete in this genome)
1) L-Glutamate => N-Acetyl-L-glutamate. Acetyl-CoA + L-Glutamate <=> CoA + N-Acetyl-L-glutamate (R00259, EC 2.3.1.1). Catalysed by glutamate N-acetyltransferase / amino-acid N-acetyltransferase: argJ (PMA3_23330); amino-acid N-acetyltransferase: PMA3_28940.
2) N-Acetyl-L-glutamate => N-Acetyl-L-glutamate 5-phosphate. ATP + N-Acetyl-L-glutamate <=> ADP + N-Acetyl-L-glutamate 5-phosphate (R02649, EC 2.7.2.8). Catalysed by acetylglutamate kinase: PMA3_29495.
3) N-Acetyl-L-glutamate 5-phosphate => N-Acetyl-L-glutamate 5-semialdehyde. N-Acetyl-L-glutamate 5-semialdehyde + Orthophosphate + NADP+ <=> N-Acetyl-L-glutamate 5-phosphate + NADPH + H+ (R03443, EC 1.2.1.38). Catalysed by N-acetyl-gamma-glutamyl-phosphate reductase: PMA3_27400.
4) N-Acetyl-L-glutamate 5-semialdehyde => N-Acetylornithine. N-Acetylornithine + 2-Oxoglutarate <=> N-Acetyl-L-glutamate 5-semialdehyde + L-Glutamate (R02283, EC 2.6.1.11). Catalysed by acetylornithine/N-succinyldiaminopimelate aminotransferase: PMA3_27725.
5) N-Acetylornithine => L-Ornithine. N-Acetylornithine + H2O <=> Acetate + L-Ornithine (R00669, EC 3.5.1.16). Catalysed by acetylornithine deacetylase: PMA3_02810, PMA3_28945. Alternatively: N-Acetylornithine + L-Glutamate <=> L-Ornithine + N-Acetyl-L-glutamate (R02282, EC 2.3.1.35). Catalysed by glutamate N-acetyltransferase / amino-acid N-acetyltransferase: argJ.

Leucine biosynthesis, 2-oxoisovalerate => 2-oxoisocaproate (module M00432, complete in this genome)
1) 3-Methyl-2-oxobutanoic acid + Acetyl-CoA => alpha-Isopropylmalate. alpha-Isopropylmalate + CoA <=> Acetyl-CoA + 3-Methyl-2-oxobutanoic acid + H2O (R01213, EC 2.3.3.13). Catalysed by 2-isopropylmalate synthase: PMA3_24160.
2) alpha-Isopropylmalate => (2R,3S)-3-Isopropylmalate. alpha-Isopropylmalate <=> 2-Isopropylmaleate + H2O (R03968, EC 4.2.1.33). Catalysed by 3-isopropylmalate/(R)-2-methylmalate dehydratase large subunit: PMA3_09005; 3-isopropylmalate/(R)-2-methylmalate dehydratase small subunit: PMA3_09010. Then: (2R,3S)-3-Isopropylmalate <=> 2-Isopropylmaleate + H2O (R04001, EC 4.2.1.33). Catalysed by 3-isopropylmalate/(R)-2-methylmalate dehydratase large subunit: PMA3_09005; 3-isopropylmalate/(R)-2-methylmalate dehydratase small subunit: PMA3_09010.
3) (2R,3S)-3-Isopropylmalate => 4-Methyl-2-oxopentanoate. (2R,3S)-3-Isopropylmalate + NAD+ <=> (2S)-2-Isopropyl-3-oxosuccinate + NADH + H+ (R04426, EC 1.1.1.85). Catalysed by 3-isopropylmalate dehydrogenase: PMA3_09020. Then: 4-Methyl-2-oxopentanoate + CO2 <=> (2S)-2-Isopropyl-3-oxosuccinate (R01652). Non-enzymatic.

Ectoine biosynthesis, aspartate => ectoine (module M00033, partly present)
1) L-Aspartate => 4-Phospho-L-aspartate. ATP + L-Aspartate <=> ADP + 4-Phospho-L-aspartate (R00480, EC 2.7.2.4). Catalysed by aspartate kinase: PMA3_05670.
2) 4-Phospho-L-aspartate => L-Aspartate 4-semialdehyde. L-Aspartate 4-semialdehyde + Orthophosphate + NADP+ <=> 4-Phospho-L-aspartate + NADPH + H+ (R02291, EC 1.2.1.11). Catalysed by aspartate-semialdehyde dehydrogenase: PMA3_09025.
3) L-Aspartate 4-semialdehyde => L-2,4-Diaminobutanoate. L-Glutamate + L-Aspartate 4-semialdehyde <=> 2-Oxoglutarate + L-2,4-Diaminobutanoate (R06977, EC 2.6.1.76). Catalysed by diaminobutyrate-2-oxoglutarate transaminase: PMA3_07300, PMA3_09115.
4) L-2,4-Diaminobutanoate => N(gamma)-Acetyldiaminobutyrate. Reaction R06978. No gene is listed for this step.
5) N(gamma)-Acetyldiaminobutyrate => Ectoine. Reaction R06979. No gene is listed for this step.

Isoleucine biosynthesis, pyruvate => 2-oxobutanoate (module M00535, partly present)
1) Pyruvate => (R)-2-Methylmalate. Reaction R07399. No gene is listed for this step.
2) (R)-2-Methylmalate => 2-Methylmaleate. (R)-2-Methylmalate <=> 2-Methylmaleate + H2O (R03896, EC 4.2.1.35). Catalysed by 3-isopropylmalate/(R)-2-methylmalate dehydratase large subunit: PMA3_09005; 3-isopropylmalate/(R)-2-methylmalate dehydratase small subunit: PMA3_09010.
3) 2-Methylmaleate => D-erythro-3-Methylmalate. 2-Methylmaleate + H2O <=> D-erythro-3-Methylmalate (R03898, EC 4.2.1.35). Catalysed by 3-isopropylmalate/(R)-2-methylmalate dehydratase large subunit: PMA3_09005; 3-isopropylmalate/(R)-2-methylmalate dehydratase small subunit: PMA3_09010.
4) D-erythro-3-Methylmalate => 2-Oxobutanoate. 2-Oxobutanoate + CO2 + NADH + H+ <=> D-erythro-3-Methylmalate + NAD+ (R00994, EC 1.1.1.85). Catalysed by 3-isopropylmalate dehydrogenase: PMA3_09020.

Further reactions
  2-Oxoglutarate <=> L-Glutamate. L-Alanine + 2-Oxoglutarate <=> Pyruvate + L-Glutamate (R00258, EC 2.6.1.2). Catalysed by alanine-synthesizing transaminase: PMA3_07065.
  Links 2-Oxoglutarate + L-Phenylalanine and L-Glutamate + Phenylpyruvate. L-Phenylalanine + 2-Oxoglutarate <=> Phenylpyruvate + L-Glutamate (R00694, EC 2.6.1.1). Catalysed by aspartate aminotransferase: PMA3_26125; aspartate aminotransferase: PMA3_21815.
  Links 2-Oxoglutarate + L-Tyrosine and L-Glutamate + 3-(4-Hydroxyphenyl)pyruvate. L-Tyrosine + 2-Oxoglutarate <=> 3-(4-Hydroxyphenyl)pyruvate + L-Glutamate (R00734, EC 2.6.1.1). Catalysed by aspartate aminotransferase: PMA3_26125; aspartate aminotransferase: PMA3_21815.
  2-Oxoglutarate => Succinyl-CoA. 2-Oxoglutarate + CoA + NAD+ <=> Succinyl-CoA + CO2 + NADH + H+ (R08549, EC 1.2.1.105). Catalysed by 2-oxoglutarate dehydrogenase E1 component: PMA3_21240; dihydrolipoyl dehydrogenase: PMA3_15775, PMA3_21230; 2-oxoglutarate dehydrogenase E2 component (dihydrolipoamide succinyltransferase): PMA3_21235.
  2-Oxoadipate => Glutaryl-CoA. 2-Oxoadipate + CoA + NAD+ <=> Glutaryl-CoA + CO2 + NADH + H+ (R01933, EC 1.2.1.-). Catalysed by dihydrolipoyl dehydrogenase: PMA3_15775, PMA3_21230; 2-oxoglutarate dehydrogenase E2 component (dihydrolipoamide succinyltransferase): PMA3_21235.
  Pyruvate => Acetyl-CoA. Pyruvate + CoA + NAD+ <=> Acetyl-CoA + CO2 + NADH + H+ (R00209, EC 1.2.1.104). Catalysed by pyruvate dehydrogenase E1 component: aceE (PMA3_01770), PMA3_16490; dihydrolipoyl dehydrogenase: PMA3_15775, PMA3_21230; pyruvate dehydrogenase E2 component (dihydrolipoyllysine-residue acetyltransferase): PMA3_01765.
  3-Methyl-2-oxobutanoic acid => 2-Methylpropanoyl-CoA. 3-Methyl-2-oxobutanoic acid + CoA + NAD+ <=> 2-Methylpropanoyl-CoA + CO2 + NADH + H+ (R01210, EC 1.2.1.25). Catalysed by 2-oxoisovalerate dehydrogenase E1 component subunit alpha: PMA3_15760; 2-oxoisovalerate dehydrogenase E1 component subunit beta: PMA3_15765; dihydrolipoyl dehydrogenase: PMA3_15775, PMA3_21230; 2-oxoisovalerate dehydrogenase E2 component (dihydrolipoyl transacylase): PMA3_15770.
  2-Oxobutanoate <=> (S)-2-Aminobutanoate. (S)-2-Aminobutanoate + 2-Oxoglutarate <=> 2-Oxobutanoate + L-Glutamate (R10991, EC 2.6.1.42). Catalysed by branched-chain amino acid aminotransferase: PMA3_15780, PMA3_24430.
  (S)-3-Methyl-2-oxopentanoic acid => (S)-2-Methylbutanoyl-CoA. (S)-3-Methyl-2-oxopentanoic acid + CoA + NAD+ <=> (S)-2-Methylbutanoyl-CoA + CO2 + NADH + H+ (R03171, EC 1.2.1.25). Catalysed by 2-oxoisovalerate dehydrogenase E1 component subunit alpha: PMA3_15760; 2-oxoisovalerate dehydrogenase E1 component subunit beta: PMA3_15765; dihydrolipoyl dehydrogenase: PMA3_15775, PMA3_21230; 2-oxoisovalerate dehydrogenase E2 component (dihydrolipoyl transacylase): PMA3_15770.
  Oxaloacetate <=> L-Aspartate. L-Aspartate + 2-Oxoglutarate <=> Oxaloacetate + L-Glutamate (R00355, EC 2.6.1.1). Catalysed by aspartate aminotransferase: PMA3_26125; aspartate aminotransferase: PMA3_21815.
  alpha-Isopropylmalate => (2R,3S)-3-Isopropylmalate. (2R,3S)-3-Isopropylmalate <=> alpha-Isopropylmalate (R10170, EC 4.2.1.33). Catalysed by 3-isopropylmalate/(R)-2-methylmalate dehydratase large subunit: PMA3_09005; 3-isopropylmalate/(R)-2-methylmalate dehydratase small subunit: PMA3_09010.
  (2R,3S)-3-Isopropylmalate => 4-Methyl-2-oxopentanoate. (2R,3S)-3-Isopropylmalate + NAD+ <=> 4-Methyl-2-oxopentanoate + CO2 + NADH + H+ (R10052, EC 1.1.1.85). Catalysed by 3-isopropylmalate dehydrogenase: PMA3_09020.
  4-Methyl-2-oxopentanoate <=> L-Leucine. L-Leucine + 2-Oxoglutarate <=> 4-Methyl-2-oxopentanoate + L-Glutamate (R01090, EC 2.6.1.42). Catalysed by branched-chain amino acid aminotransferase: PMA3_15780, PMA3_24430.
  4-Methyl-2-oxopentanoate => 3-Methylbutanoyl-CoA. 4-Methyl-2-oxopentanoate + CoA + NAD+ <=> 3-Methylbutanoyl-CoA + CO2 + NADH + H+ (R01651, EC 1.2.1.25). Catalysed by 2-oxoisovalerate dehydrogenase E1 component subunit alpha: PMA3_15760; 2-oxoisovalerate dehydrogenase E1 component subunit beta: PMA3_15765; dihydrolipoyl dehydrogenase: PMA3_15775, PMA3_21230; 2-oxoisovalerate dehydrogenase E2 component (dihydrolipoyl transacylase): PMA3_15770.
  2-(2'-Methylthio)ethylmalic acid <=> 3-(2'-Methylthio)ethylmalic acid (R08620, EC 4.2.1.170). Catalysed by 3-isopropylmalate/(R)-2-methylmalate dehydratase large subunit: PMA3_09005.
  Links 2-Oxo-5-methylthiopentanoic acid and Homomethionine. 2-Oxo-5-methylthiopentanoic acid + L-Amino acid <=> Homomethionine + 2-Oxo acid (R08622, EC 2.6.1.-). Catalysed by branched-chain amino acid aminotransferase: PMA3_15780, PMA3_24430.
  2-(3'-Methylthio)propylmalic acid <=> 3-(3'-Methylthio)propylmalic acid (R08624, EC 4.2.1.170). Catalysed by 3-isopropylmalate/(R)-2-methylmalate dehydratase large subunit: PMA3_09005.
  Links 2-Oxo-6-methylthiohexanoic acid and Dihomomethionine. 2-Oxo-6-methylthiohexanoic acid + L-Amino acid <=> Dihomomethionine + 2-Oxo acid (R08626, EC 2.6.1.-). Catalysed by branched-chain amino acid aminotransferase: PMA3_15780, PMA3_24430.
  2-(4'-Methylthio)butylmalic acid <=> 3-(4'-Methylthio)butylmalic acid (R08628, EC 4.2.1.170). Catalysed by 3-isopropylmalate/(R)-2-methylmalate dehydratase large subunit: PMA3_09005.
  2-(5'-Methylthio)pentylmalic acid <=> 3-(5'-Methylthio)pentylmalic acid (R08634, EC 4.2.1.170). Catalysed by 3-isopropylmalate/(R)-2-methylmalate dehydratase large subunit: PMA3_09005.
  2-(6'-Methylthio)hexylmalic acid <=> 3-(6'-Methylthio)hexylmalic acid (R08641, EC 4.2.1.170). Catalysed by 3-isopropylmalate/(R)-2-methylmalate dehydratase large subunit: PMA3_09005.
  2-(7'-Methylthio)heptylmalic acid <=> 3-(7'-Methylthio)heptylmalic acid (R08645, EC 4.2.1.170). Catalysed by 3-isopropylmalate/(R)-2-methylmalate dehydratase large subunit: PMA3_09005.

Modules complete in this genome
  Valine/isoleucine biosynthesis, pyruvate => valine / 2-oxobutanoate => isoleucine (M00019)
  Ornithine biosynthesis, glutamate => ornithine (M00028)
  Citrate cycle, first carbon oxidation, oxaloacetate => 2-oxoglutarate (M00010)
  Citrate cycle, second carbon oxidation, 2-oxoglutarate => oxaloacetate (M00011)
  Leucine biosynthesis, 2-oxoisovalerate => 2-oxoisocaproate (M00432)
  Pyruvate oxidation, pyruvate => acetyl-CoA (M00307)
